Pathway: Nitrogen cycle - Salmonella enterica subsp. enterica serovar Pullorum
KEGG pathway seep01310
Organism: Salmonella enterica subsp. enterica serovar Pullorum (Prokaryotes > Bacteria > Enterobacteria > Salmonella)
The steps and any description are KEGG's general ones. This genome's genes are matched to them by orthology.
Class: Pathway map

Dissimilatory nitrate reduction, nitrate => ammonia (module M00530, complete in this genome):
1. Nitrate => Nitrite. Nitrite + Acceptor + H2O <=> Nitrate + Reduced acceptor (R00798, EC 1.7.99.-). Catalysed by nitrate reductase / nitrite oxidoreductase, alpha subunit: narZ (I137_07130); nitrate reductase / nitrite oxidoreductase, beta subunit: narH (I137_07125); nitrate reductase gamma subunit: narI (I137_07115); nitrate reductase (cytochrome): I137_02895; nitrate reductase (cytochrome), electron transfer subunit: napB (I137_02905). Alternatively: Nitrate + Hydroquinone <=> Nitrite + Quinone + H2O (R09497, EC 1.7.5.1). Catalysed by nitrate reductase / nitrite oxidoreductase, alpha subunit: narZ; nitrate reductase / nitrite oxidoreductase, beta subunit: narH; nitrate reductase gamma subunit: narI. Alternatively: 2 Ferrocytochrome + Nitrate <=> 2 Ferricytochrome + Nitrite + H2O (R03071, EC 1.9.6.1). Catalysed by nitrate reductase (cytochrome): I137_02895.
2. Nitrite => Ammonia. Ammonia + 3 NAD+ + 2 H2O <=> Nitrite + 3 NADH + 3 H+ (R00787, EC 1.7.1.15). Catalysed by nitrite reductase (NADH) large subunit: I137_19640; nitrite reductase (NADH) small subunit: nirD (I137_19635). Alternatively: Ammonia + 2 H2O + 6 Ferricytochrome c <=> Nitrite + 6 Ferrocytochrome c + 6 H+ (R05712, EC 1.7.2.2). Catalysed by nitrite reductase (cytochrome c-552): nrfA (I137_20435).

Modules complete in this genome:
* Dissimilatory nitrate reduction, nitrate => ammonia (M00530)
